Cholesterol metabolism in Streptococcus mutans S1B
Subsystem of AGORA2 Streptococcus mutans S1B, a genome-scale metabolic model of Streptococcus mutans S1B, version 2.01. It holds 4 reactions and 3 genes.

1. Dimethylallyltranstransferase (DMATT), EC 2.5.1.1
   Dimethylallyl diphosphate + Isopentenyl diphosphate => Geranyl diphosphate + Diphosphate  (cytosol)
   Genes: unknown genes and SMU102_RS04620 and unknown gene
   Rhea 22411; KEGG R01658; MetaNetX MNXR97512

2. Geranyltranstransferase (GRTT), EC 2.5.1.10
   Geranyl diphosphate + Isopentenyl diphosphate => Farnesyl diphosphate + Diphosphate  (cytosol)
   Genes: unknown genes and SMU102_RS04620) or SMU102_RS04620
   Rhea 19364; KEGG R02003; MetaNetX MNXR99634

3. Farnesyltranstransferase (Trans, Trans, Cis-Geranylgeranyl Diphosphate-Generating) (FT), EC 2.5.1.-
   Farnesyl diphosphate + Isopentenyl diphosphate => Diphosphate + trans,trans,cis-Geranylgeranyl diphosphate  (cytosol)
   Genes: SMU102_RS04425
   MetaNetX MNXR99666

4. Squalene epoxidase (nad[c]) (SQLE)
   H+ + NADH + O2 + squalene => (S)-2,3-epoxysqualene + H2O + NAD+  (cytosol)
   Genes: WP_002264729.1
   MetaNetX MNXR4898

Genes: SMU102_RS04620, SMU102_RS04425, WP_002264729.1